P2_F2 (Mvgnu/glyclact): Transport, ABC system
Organism: an organism or community that the file does not name
21 reactions and 33 genes.
The model file names no subsystems; reactions are grouped by the subsystem or pathway that their identifiers have in BiGG, VMH, KEGG or MetaCyc, so a group may be only a fragment of its pathway.

1. GABA transport via ABC system  periplasm (4ABUTabcpp)
   4-Aminobutanoate [periplasm] + ATP [cytosol] + H2O [cytosol] => 4-Aminobutanoate [cytosol] + ADP [cytosol] + H+ [cytosol] + Phosphate [cytosol]
   Genes: GBIGEBHN_00270 and GBIGEBHN_00272 and GBIGEBHN_00273 and GBIGEBHN_01462

2. Cis 4 Hydroxy D proline transport via ABC system (4HPRODCabcpp)
   Cis 4 Hydroxy D proline [periplasm] + ATP [cytosol] + H2O [cytosol] => Cis 4 Hydroxy D proline [cytosol] + ADP [cytosol] + H+ [cytosol] + Phosphate [cytosol]
   Genes: GBIGEBHN_02304

3. Trans 4 Hydroxy D proline transport via ABC system (4HPROLTabcpp)
   Trans 4 Hydroxy L proline [periplasm] + ATP [cytosol] + H2O [cytosol] => Trans 4 Hydroxy L proline [cytosol] + ADP [cytosol] + H+ [cytosol] + Phosphate [cytosol]
   Genes: GBIGEBHN_02304

4. L Alaninylglutamate  LalaLglu  transport via ABC system  periplasm (ALAGLUabcpp)
   L-alanine-L-glutamate [periplasm] + ATP [cytosol] + H2O [cytosol] => L-alanine-L-glutamate [cytosol] + ADP [cytosol] + H+ [cytosol] + Phosphate [cytosol]
   Genes: (GBIGEBHN_00016 and GBIGEBHN_00017 and GBIGEBHN_00019 and GBIGEBHN_04165) or (GBIGEBHN_00016 and GBIGEBHN_00017 and GBIGEBHN_00019 and GBIGEBHN_03119 and GBIGEBHN_04165)

5. Beta alanyl L alanine transport via ABC system  periplasm (BALAALAabcpp)
   ATP [cytosol] + Beta alanylL alanine [periplasm] + H2O [cytosol] => ADP [cytosol] + Beta alanylL alanine [cytosol] + H+ [cytosol] + Phosphate [cytosol]
   Genes: (GBIGEBHN_00016 and GBIGEBHN_00017 and GBIGEBHN_00019 and GBIGEBHN_04165) or (GBIGEBHN_00016 and GBIGEBHN_00017 and GBIGEBHN_00019 and GBIGEBHN_03119 and GBIGEBHN_04165)

6. Beta alanyl beta alanine transport via ABC system  periplasm (BALABALAabcpp)
   ATP [cytosol] + Beta alanyl beta alanine [periplasm] + H2O [cytosol] => ADP [cytosol] + Beta alanyl beta alanine [cytosol] + H+ [cytosol] + Phosphate [cytosol]
   Genes: (GBIGEBHN_00016 and GBIGEBHN_00017 and GBIGEBHN_00019 and GBIGEBHN_04165) or (GBIGEBHN_00016 and GBIGEBHN_00017 and GBIGEBHN_00019 and GBIGEBHN_03119 and GBIGEBHN_04165)

7. Beta alanyl L glycine transport via ABC system  periplasm (BALAGLYabcpp)
   ATP [cytosol] + Beta alanylL glycine [periplasm] + H2O [cytosol] => ADP [cytosol] + Beta alanylL glycine [cytosol] + H+ [cytosol] + Phosphate [cytosol]
   Genes: (GBIGEBHN_00016 and GBIGEBHN_00017 and GBIGEBHN_00019 and GBIGEBHN_04165) or (GBIGEBHN_00016 and GBIGEBHN_00017 and GBIGEBHN_00019 and GBIGEBHN_03119 and GBIGEBHN_04165)

8. Beta alanyl L leucine transport via ABC system  periplasm (BALALEUabcpp)
   ATP [cytosol] + Beta alanylL leucine [periplasm] + H2O [cytosol] => ADP [cytosol] + Beta alanylL leucine [cytosol] + H+ [cytosol] + Phosphate [cytosol]
   Genes: (GBIGEBHN_00016 and GBIGEBHN_00017 and GBIGEBHN_00019 and GBIGEBHN_04165) or (GBIGEBHN_00016 and GBIGEBHN_00017 and GBIGEBHN_00019 and GBIGEBHN_03119 and GBIGEBHN_04165)

9. Beta alanyl L alanine transport via ABC system  periplasm (BLAMDabcpp)
   ATP [cytosol] + Beta Alaninamide [periplasm] + H2O [cytosol] => ADP [cytosol] + Beta Alaninamide [cytosol] + H+ [cytosol] + Phosphate [cytosol]
   Genes: (GBIGEBHN_00016 and GBIGEBHN_00017 and GBIGEBHN_00019 and GBIGEBHN_04165) or (GBIGEBHN_00016 and GBIGEBHN_00017 and GBIGEBHN_00019 and GBIGEBHN_03119 and GBIGEBHN_04165)

10. Carnosine transport via ABC system  periplasm (CARNabcpp)
   ATP [cytosol] + L-Carnosine [periplasm] + H2O [cytosol] => ADP [cytosol] + L-Carnosine [cytosol] + H+ [cytosol] + Phosphate [cytosol]
   Genes: (GBIGEBHN_00016 and GBIGEBHN_00017 and GBIGEBHN_00019 and GBIGEBHN_04165) or (GBIGEBHN_00016 and GBIGEBHN_00017 and GBIGEBHN_00019 and GBIGEBHN_03119 and GBIGEBHN_04165)

11. D lysine transport via ABC system  periplasm (DLYSabcpp)
   ATP [cytosol] + H2O [cytosol] + D-Lysine [periplasm] => ADP [cytosol] + H+ [cytosol] + D-Lysine [cytosol] + Phosphate [cytosol]
   Genes: GBIGEBHN_03863 or (GBIGEBHN_01842 and GBIGEBHN_01843 and GBIGEBHN_01850) or (GBIGEBHN_01842 and GBIGEBHN_01843 and GBIGEBHN_01850 and GBIGEBHN_03794)

12. Dimethyl sulfone transport via ABC system  periplasm (DMSO2abcpp)
   ATP [cytosol] + Dimethyl sulfone [periplasm] + H2O [cytosol] => ADP [cytosol] + Dimethyl sulfone [cytosol] + H+ [cytosol] + Phosphate [cytosol]
   Genes: (GBIGEBHN_02206 and GBIGEBHN_04078) or (GBIGEBHN_01077 and GBIGEBHN_01078 and GBIGEBHN_02279)

13. D Ornithine transport via ABC system  periplasm (DORNabcpp)
   ATP [cytosol] + H2O [cytosol] + D-Ornithine [periplasm] => ADP [cytosol] + H+ [cytosol] + D-Ornithine [cytosol] + Phosphate [cytosol]
   Genes: GBIGEBHN_01842 and GBIGEBHN_01843 and GBIGEBHN_01850

14. L ectoine transport via ABC system  periplasm (ECTOabcpp)
   ATP [cytosol] + L Ectoine [periplasm] + H2O [cytosol] => ADP [cytosol] + L Ectoine [cytosol] + H+ [cytosol] + Phosphate [cytosol]
   Genes: GBIGEBHN_01733 and GBIGEBHN_03521 and GBIGEBHN_03522

15. L Glycinilglycine  Gly Gly  transport via ABC system  periplasm (GLYGLYabcpp)
   ATP [cytosol] + Glycylglycine [periplasm] + H2O [cytosol] => ADP [cytosol] + Glycylglycine [cytosol] + H+ [cytosol] + Phosphate [cytosol]
   Genes: (GBIGEBHN_00016 and GBIGEBHN_00017 and GBIGEBHN_00019 and GBIGEBHN_04165) or (GBIGEBHN_00016 and GBIGEBHN_00017 and GBIGEBHN_00019 and GBIGEBHN_03119 and GBIGEBHN_04165)

16. L leucylleucine  leuleu  transport via ABC system  periplasm (LEULEUabcpp)
   ATP [cytosol] + H2O [cytosol] + Leucylleucine [periplasm] => ADP [cytosol] + H+ [cytosol] + Leucylleucine [cytosol] + Phosphate [cytosol]
   Genes: (GBIGEBHN_00016 and GBIGEBHN_00017 and GBIGEBHN_00019 and GBIGEBHN_04165) or (GBIGEBHN_00016 and GBIGEBHN_00017 and GBIGEBHN_00019 and GBIGEBHN_03119 and GBIGEBHN_04165)

17. Phenylacetaldehyde transport via ABC system  periplasm (PACALtabcpp)
   ATP [cytosol] + H2O [cytosol] + Phenylacetaldehyde [periplasm] => ADP [cytosol] + H+ [cytosol] + Phenylacetaldehyde [cytosol] + Phosphate [cytosol]
   Genes: GBIGEBHN_03670

18. Phenyl ethylamine transport via ABC system  periplasm (PEAtabcpp)
   ATP [cytosol] + H2O [cytosol] + Phenethylamine [periplasm] => ADP [cytosol] + H+ [cytosol] + Phenethylamine [cytosol] + Phosphate [cytosol]
   Genes: GBIGEBHN_03670

19. Siroheme transport via ABC system  periplasm to cytosol (SHEME2abcpp)
   ATP [cytosol] + H2O [cytosol] + Siroheme [periplasm] => ADP [cytosol] + H+ [cytosol] + Phosphate [cytosol] + Siroheme [cytosol]
   Genes: GBIGEBHN_03218 and GBIGEBHN_03219 and GBIGEBHN_03220

20. Urea transport via ABC system (periplasm) (UREAabcpp)
   ATP [cytosol] + H2O [cytosol] + Urea [periplasm] => ADP [cytosol] + H+ [cytosol] + Phosphate [cytosol] + Urea [cytosol]
   Genes: GBIGEBHN_02844 or (GBIGEBHN_03638 and GBIGEBHN_03639 and GBIGEBHN_03640 and GBIGEBHN_03641 and GBIGEBHN_03642)

21. Pentanesulfonate transport via ABC system  periplasm (pentso3abcpp)
   ATP [cytosol] + H2O [cytosol] + Pentanesulfonate [periplasm] => ADP [cytosol] + H+ [cytosol] + Pentanesulfonate [cytosol] + Phosphate [cytosol]
   Genes: (GBIGEBHN_02206 and GBIGEBHN_04078) or (GBIGEBHN_01077 and GBIGEBHN_01078 and GBIGEBHN_02279)

Genes: GBIGEBHN_00270, GBIGEBHN_00272, GBIGEBHN_00273, GBIGEBHN_01462, GBIGEBHN_02304, GBIGEBHN_00016, GBIGEBHN_00017, GBIGEBHN_00019, GBIGEBHN_04165, GBIGEBHN_03119, GBIGEBHN_03863, GBIGEBHN_01842, GBIGEBHN_01843, GBIGEBHN_01850, GBIGEBHN_03794, GBIGEBHN_02206, GBIGEBHN_04078, GBIGEBHN_01077, GBIGEBHN_01078, GBIGEBHN_02279, GBIGEBHN_01733, GBIGEBHN_03521, GBIGEBHN_03522, GBIGEBHN_03670, GBIGEBHN_03218, GBIGEBHN_03219, GBIGEBHN_03220, GBIGEBHN_02844, GBIGEBHN_03638, GBIGEBHN_03639, GBIGEBHN_03640, GBIGEBHN_03641, GBIGEBHN_03642